One subsystem of AC (cumbof/muODE), a genome-scale metabolic model of an organism or community that the file does not name: 7 reactions and 4 genes.

1. L-Aspartate:2-oxoglutarate aminotransferase, EC 2.6.1.1, 2.6.1.57, 2.6.1.27
   2-Oxoglutarate + L-Aspartate <-> L-Glutamate + Oxaloacetate  (cytosol)
   Genes: CP102254_1_1375 or CP102254_1_2541 or CP102254_1_405 or CP102254_1_563

2. L-Phenylalanine:2-oxoglutarate aminotransferase, EC 2.6.1.1, 2.6.1.57, 2.6.1.27
   2-Oxoglutarate + L-Phenylalanine <-> L-Glutamate + Phenylpyruvate  (cytosol)
   Genes: CP102254_1_1375 or CP102254_1_2541 or CP102254_1_405 or CP102254_1_563

3. L-Tyrosine:2-oxoglutarate aminotransferase, EC 2.6.1.1, 2.6.1.57, 2.6.1.27
   2-Oxoglutarate + L-Tyrosine <-> L-Glutamate + p-hydroxyphenylpyruvate  (cytosol)
   Genes: CP102254_1_1375 or CP102254_1_2541 or CP102254_1_405 or CP102254_1_563

4. L-Cysteine:2-oxoglutarate aminotransferase, EC 2.6.1.1, 2.6.1.57, 2.6.1.27
   2-Oxoglutarate + L-Cysteine <-> L-Glutamate + Mercaptopyruvate  (cytosol)
   Genes: CP102254_1_1375 or CP102254_1_2541 or CP102254_1_405 or CP102254_1_563

5. L-Cysteate:2-oxoglutarate aminotransferase, EC 2.6.1.1, 2.6.1.57, 2.6.1.27
   2-Oxoglutarate + L-Cysteate <-> L-Glutamate + 3-Sulfopyruvate  (cytosol)
   Genes: CP102254_1_1375 or CP102254_1_2541 or CP102254_1_405 or CP102254_1_563

6. 3-Sulfino-L-alanine:2-oxoglutarate aminotransferase, EC 2.6.1.1, 2.6.1.57, 2.6.1.27
   2-Oxoglutarate + 3-Sulfinoalanine <-> L-Glutamate + 3-Sulfinopyruvate  (cytosol)
   Genes: CP102254_1_1375 or CP102254_1_2541 or CP102254_1_405 or CP102254_1_563

7. L-erythro-4-Hydroxyglutamate:2-oxoglutarate aminotransferase, EC 2.6.1.1, 2.6.1.57, 2.6.1.27
   2-Oxoglutarate + (2S,4R)-2-amino-4-hydroxypentanedioate <-> L-Glutamate + (2R)-2-hydroxy-4-oxopentanedioate  (cytosol)
   Genes: CP102254_1_1375 or CP102254_1_2541 or CP102254_1_405 or CP102254_1_563

Subsystem: (R)-cysteate degradation